AGORA2 Escherichia coli KTE146: Tryptophan metabolism
Organism: Escherichia coli KTE146
18 reactions and 28 genes.

1. 5-Hydroxy-L-Tryptophan Decarboxy-Lyase (5HLTDL), EC 4.1.1.28
   5-hydroxy-L-tryptophan + H+ => CO2 + Serotonin  (cytosol)
   Genes: A311_RS00115 or WP_001005579.1

2. 5-Hydroxykynurenamine Decarboxy-Lyase (5HXKYNDCL), EC 4.1.1.28
   5-hydroxykynurenine + H+ => 5-Hydroxykynurenamine + CO2  (cytosol)
   Genes: WP_001005579.1 or A311_RS00115

3. Acetyl Coenzyme A C-Acetyltransferase (ACACT1r), EC 2.3.1.9
   2 Acetyl-CoA <=> Acetoacetyl-CoA + CoA  (cytosol)
   Genes: (WP_001603100.1 or WP_001604311.1 or A311_RS00665 or A311_RS09320 or A311_RS10130) or (A311_RS06870 or WP_000656041.1 or A311_RS00665 or WP_001602989.1 or A311_RS09320 or A311_RS10130)

4. anthranilate synthase (ANS), EC 4.1.3.27
   chorismate + L-glutamine => anthranilate + L-glutamate + H+ + Pyruvate  (cytosol)
   Genes: 1182725.3.1941_1.peg

5. anthranilate phosphoribosyltransferase (ANPRT), EC 2.4.2.18
   anthranilate + 5-Phospho-alpha-D-ribose 1-diphosphate => Diphosphate + N-(5-Phospho-D-ribosyl)anthranilate  (cytosol)
   Genes: 1182725.3.1940_5.peg

6. phosphoribosylanthranilate isomerase (PRAI), EC 5.3.1.24
   N-(5-Phospho-D-ribosyl)anthranilate <=> 1-(2-Carboxyphenylamino)-1-deoxy-D-ribulose 5-phosphate  (cytosol)
   Genes: 1182725.3.1939_9_6.peg

7. indole-3-glycerol-phosphate synthase (IGPS), EC 4.1.1.48
   1-(2-Carboxyphenylamino)-1-deoxy-D-ribulose 5-phosphate + H+ => C-(3-Indolyl)-glycerol 3-phosphate + CO2 + H2O  (cytosol)
   Genes: 1182725.3.1939_9_6.peg

8. tryptophan synthase (indoleglycerol phosphate) (TRPS1), EC 4.2.1.20
   C-(3-Indolyl)-glycerol 3-phosphate + L-serine => Glyceraldehyde 3-phosphate + H2O + L-tryptophan  (cytosol)
   Genes: 1182725.3.1937_10.peg or 1182725.3.1938_11.peg

9. (1S,2R)-1-C-(indol-3-yl)glycerol 3-phosphate (TRPS3r), EC 4.2.1.20
   C-(3-Indolyl)-glycerol 3-phosphate <=> Glyceraldehyde 3-phosphate + Indole  (cytosol)
   Genes: (A311_RS14860 and A311_RS14855) or A311_RS19510

10. tryptophan synthase (indole) (TRPS2), EC 4.2.1.122, 4.2.1.20
   Indole + L-serine => H2O + L-tryptophan  (cytosol)
   Genes: (A311_RS14860 and A311_RS14855) or A311_RS19510

11. L-Tryptophan Decarboxy-Lyase (LTDCL), EC 4.1.1.28
   H+ + L-tryptophan => CO2 + Tryptamine  (cytosol)
   Genes: A311_RS00115 or WP_001005579.1

12. Tryptophan 2-monooxygenase (L_TRPCOO), EC 1.13.12.3
   O2 + L-tryptophan => CO2 + H2O + Indole-3-acetamide  (cytosol)

13. Tryptophanase (L-tryptophan) irreversible (TRPAS2i)
   H2O + L-tryptophan => Indole + Ammonium + Pyruvate  (cytosol)

14. anthranilate synthase 2 (ANS2), EC 4.1.3.27
   chorismate + Ammonium => anthranilate + H2O + H+ + Pyruvate  (cytosol)
   Genes: (A311_RS14840 and A311_RS14845) or (A311_RS19690 or WP_000052172.1)

15. 5-(2-Formylethyl)-4,6-dihydroxypicolinate: NADP+ Oxidoreductase (FEDHPNTOR)
   5-(beta-Formylethyl)-4,6-dihydroxypicolinate + H2O + NADP+ <=> 5-(beta-Carboxyethyl)-4,6-dihydroxypicolinate + 2 H+ + NADPH  (cytosol)
   Genes: WP_000799946.1 or A311_RS03035 or WP_001289165.1

16. 5-(2-Formylethyl)-4,6-dihydroxypicolinate: NAD+ Oxidoreductase (FEDHPOR)
   5-(beta-Formylethyl)-4,6-dihydroxypicolinate + H2O + NAD+ <=> 5-(beta-Carboxyethyl)-4,6-dihydroxypicolinate + 2 H+ + NADH  (cytosol)
   Genes: WP_001289165.1 or A311_RS03035 or WP_000799946.1

17. Catalase (HMR_4227), EC 1.11.1.6
   2 3-hydroxyanthranilate + 4 O2 => Cinnavalininate + 2 Hydrogen peroxide + 4 H+ + 2 superoxide  (cytosol)
   Genes: A311_RS00180 or A311_RS12585

18. Picolinic Acid Decarboxylase (PCLAD), EC 4.1.1.45
   cis,cis-2-amino-3-(3-oxoprop-1-enyl)but-2-enedioate + H+ => 2-aminomuconate 6-semialdehyde(1-) + CO2  (cytosol)
   Genes: WP_001309803.1

Genes: A311_RS00115, WP_001005579.1, WP_001603100.1, WP_001604311.1, A311_RS00665, A311_RS09320, A311_RS10130, A311_RS06870, WP_000656041.1, WP_001602989.1, 1182725.3.1940_5.peg, 1182725.3.1941_1.peg, A311_RS14840, A311_RS14845, A311_RS19690, WP_000052172.1, WP_000799946.1, A311_RS03035, WP_001289165.1, A311_RS00180, A311_RS12585, 1182725.3.1939_9_6.peg, WP_001309803.1, 1182725.3.1937_10.peg, 1182725.3.1938_11.peg, A311_RS14860, A311_RS14855, A311_RS19510